Citrate cycle (TCA cycle) in Leptospira interrogans serogroup Icterohaemorrhagiae serovar Lai (strain 56601)
Subsystem of Path2Models BMID000000141832, a genome-scale metabolic model of Leptospira interrogans serogroup Icterohaemorrhagiae serovar Lai (strain 56601). It holds 25 reactions and 35 genes.
The model assigns no subsystems; reactions are grouped by the KEGG pathway of their KEGG reaction, so a group may be only a fragment of its pathway. Arrows are two-way because the pipeline did not curate directions.

1. oxalosuccinate carboxy-lyase (2-oxoglutarate-forming), EC 1.1.1.41, 1.1.1.42, 4.1.1.-
   H(+) + oxalatosuccinate(3-) <=> CO(2) + 2-oxoglutarate  (intracellular)
   Genes: LA_4067 or LA_4171 or MetaCyc_GJBB_3217_MONOMER or MetaCyc_GJBB_3300_MONOMER
   KEGG R00268

2. R00621, EC 1.2.4.2
   2 H(+) + 2-oxoglutarate + Thiamine diphosphate <=> CO(2) + 3-Carboxy-1-hydroxypropyl-ThPP  (intracellular)
   Genes: LA_1224 or LA_1222 or LA_1223 or LA_2115 or LA_2886
   KEGG R00621

3. R03316, EC 1.2.4.2
   [Dihydrolipoyllysine-residue succinyltransferase] S-succinyldihydrolipoyllysine + Thiamine diphosphate <=> 3-Carboxy-1-hydroxypropyl-ThPP + Enzyme N6-(lipoyl)lysine  (intracellular)
   Genes: LA_1224 or LA_1222 or LA_1223 or LA_2115 or LA_2886
   KEGG R03316

4. R03270, EC 1.2.4.1
   H(+) + [Dihydrolipoyllysine-residue acetyltransferase] S-acetyldihydrolipoyllysine + Thiamine diphosphate <=> 2-Hydroxyethyl-ThPP + Enzyme N6-(lipoyl)lysine  (intracellular)
   Genes: LA_2009 or LA_2010 or LA_1223 or LA_2008 or LA_2115 or LA_2886
   KEGG R03270

5. pyruvate:thiamin diphosphate acetaldehydetransferase (decarboxylating), EC 1.2.4.1, 2.2.1.6, 4.1.1.1
   H(+) + H(+) + pyruvate + Thiamine diphosphate <=> CO(2) + 2-Hydroxyethyl-ThPP  (intracellular)
   Genes: LA_2009 or LA_2010 or LA_0863 or LA_0864 or LA_2569 or LA_2570 or LA_1223 or LA_2008 or LA_2115 or LA_2886 or MetaCyc_GJBB_1619_MONOMER or MetaCyc_GJBB_1620_MONOMER
   KEGG R00014

6. ATP:oxaloacetate carboxy-lyase (transphosphorylating;phosphoenolpyruvate-forming), EC 4.1.1.49
   CO(2) + ADP + phosphoenolpyruvate <=> ATP + oxaloacetate  (intracellular)
   Genes: LA_0251 or MetaCyc_GJBB_212_MONOMER
   KEGG R00341

7. acetyl-CoA:oxaloacetate C-acetyltransferase (thioester-hydrolysing), EC 2.3.3.1, 2.3.3.3, 4.1.3.7
   H2O + acetyl-CoA(4-) + oxaloacetate <=> H(+) + CoA + citrate  (intracellular)
   Genes: LA_0671 or LA_0790 or LA_2841 or MetaCyc_GJBB_542_MONOMER or MetaCyc_GJBB_641_MONOMER
   KEGG R00351

8. citrate hydro-lyase (cis-aconitate-forming), EC 4.2.1.3, 4.2.1.4
   H2O + cis-aconitate(3-) <=> citrate  (intracellular)
   Genes: LB_327 or MetaCyc_GJBB_3718_MONOMER
   KEGG R01325

9. acetyl-CoA:oxaloacetate C-acetyltransferase [(pro-S)-carboxymethyl-forming, ADP-phosphorylating], EC 2.3.3.8, 4.1.3.6
   CoA + citrate + ATP <=> acetyl-CoA(4-) + oxaloacetate + ADP + phosphate  (intracellular)
   Genes: LA_0671 or LA_0790 or LA_2841
   KEGG R00352

10. acetyl-CoA:enzyme N6-(dihydrolipoyl)lysine S-acetyltransferase, EC 2.3.1.12
   dihydrolipoylprotein + acetyl-CoA(4-) <=> CoA + [Dihydrolipoyllysine-residue acetyltransferase] S-acetyldihydrolipoyllysine  (intracellular)
   Genes: LA_2008 or LA_1223 or LA_2009 or LA_2010 or LA_2115 or LA_2886
   KEGG R02569

11. pyruvate:ferredoxin 2-oxidoreductase (CoA-acetylating), EC 1.2.7.-, 1.2.7.1
   H(+) + CO(2) + reduced ferredoxin + acetyl-CoA(4-) <=> CoA + oxidized ferredoxin + pyruvate  (intracellular)
   Genes: LA_1223 or LA_2008 or LA_2009 or LA_2010 or LA_2115 or LA_2886
   KEGG R01196

12. 2-oxoglutarate:ferredoxin oxidoreductase (decarboxylating), EC 1.2.7.3
   2 H(+) + CO(2) + 2 reduced ferredoxin + succinyl-CoA(5-) <=> CoA + 2 oxidized ferredoxin + 2-oxoglutarate  (intracellular)
   Genes: LA_1222 or LA_1223 or LA_1224 or LA_2115 or LA_2886
   KEGG R01197

13. Isocitrate:NAD+ oxidoreductase (decarboxylating), EC 1.1.1.286, 1.1.1.41
   NAD(+) + isocitrate(3-) <=> NADH(2-) + CO(2) + 2-oxoglutarate  (intracellular)
   Genes: LA_4067 or LA_4171
   KEGG R00709

14. GTP:oxaloacetate carboxy-lyase (adding GTP;phosphoenolpyruvate-forming), EC 4.1.1.32
   H(+) + oxaloacetate + GTP <=> CO(2) + GDP(2-) + phosphoenolpyruvate  (intracellular)
   Genes: LA_0251 or MetaCyc_GJBB_212_MONOMER
   KEGG R00431

15. ITP:oxaloacetate carboxy-lyase (adding ITP; phosphoenolpyruvate-forming), EC 4.1.1.32, 4.1.1.49
   H(+) + CO(2) + phosphoenolpyruvate + IDP <=> ITP(3-) + oxaloacetate  (intracellular)
   Genes: LA_0251
   KEGG R00726

16. Succinate:CoA ligase (IDP-forming), EC 6.2.1.4
   H(+) + phosphate + IDP + succinyl-CoA(5-) <=> CoA + succinate(2-) + ITP(3-)  (intracellular)
   Genes: LA_1101 or LA_1102
   KEGG R00727

17. Succinate:CoA ligase (ADP-forming), EC 6.2.1.4, 6.2.1.5
   ADP + phosphate + succinyl-CoA(5-) <=> CoA + succinate(2-) + ATP  (intracellular)
   Genes: LA_1101 or LA_1102
   KEGG R00405

18. Succinate:CoA ligase (GDP-forming), EC 6.2.1.4
   H(+) + CoA + succinate(2-) + GTP <=> GDP(2-) + phosphate + succinyl-CoA(5-)  (intracellular)
   Genes: LA_1101 or LA_1102
   KEGG R00432

19. succinyl-CoA:enzyme N6-(dihydrolipoyl)lysine S-succinyltransferase, EC 2.3.1.61
   dihydrolipoylprotein + succinyl-CoA(5-) <=> CoA + [Dihydrolipoyllysine-residue succinyltransferase] S-succinyldihydrolipoyllysine  (intracellular)
   Genes: LA_1222 or LA_1223 or LA_1224 or LA_2115 or LA_2886
   KEGG R02570

20. Succinate:ubiquinone oxidoreductase, EC 1.3.5.1
   succinate(2-) + Ubiquinone <=> Ubiquinol + fumarate(2-)  (intracellular)
   Genes: LA_1896 or LA_1897 or LA_1898
   KEGG R02164

21. (S)-malate hydro-lyase (fumarate-forming), EC 4.2.1.2
   H2O + fumarate(2-) <=> (S)-malate  (intracellular)
   Genes: LA_0185 or MetaCyc_GJBB_158_MONOMER
   KEGG R01082

22. (S)-malate:NAD+ oxidoreductase, EC 1.1.1.299, 1.1.1.37, 1.1.1.38
   H(+) + NADH(2-) + oxaloacetate <=> NAD(+) + (S)-malate  (intracellular)
   Genes: LA_2139
   KEGG R00342

23. enzyme N6-(dihydrolipoyl)lysine:NAD+ oxidoreductase, EC 1.8.1.4
   H(+) + NADH(2-) + Enzyme N6-(lipoyl)lysine <=> dihydrolipoylprotein + NAD(+)  (intracellular)
   Genes: LA_1223 or LA_2115 or LA_2886 or LA_1222 or LA_1224 or LA_2008 or LA_2009 or LA_2010
   KEGG R07618

24. Isocitrate:NADP+ oxidoreductase, EC 1.1.1.42
   H(+) + oxalatosuccinate(3-) + NADPH <=> NADP(+) + isocitrate(3-)  (intracellular)
   Genes: LA_4067 or LA_4171
   KEGG R01899

25. isocitrate hydro-lyase (cis-aconitate-forming), EC 4.2.1.3
   H2O + cis-aconitate(3-) <=> isocitrate(3-)  (intracellular)
   Genes: LB_327
   KEGG R01900

Genes: LA_2009, LA_2010, LA_0863, LA_0864, LA_2569, LA_2570, LA_1223, LA_2008, LA_2115, LA_2886, MetaCyc_GJBB_1619_MONOMER, MetaCyc_GJBB_1620_MONOMER, LA_1222, LA_1224, LA_0251, MetaCyc_GJBB_212_MONOMER, LA_1101, LA_1102, LA_4067, LA_4171, MetaCyc_GJBB_3217_MONOMER, MetaCyc_GJBB_3300_MONOMER, LA_0185, MetaCyc_GJBB_158_MONOMER, LB_327, MetaCyc_GJBB_3718_MONOMER, LA_0671, LA_0790, LA_2841, MetaCyc_GJBB_542_MONOMER, MetaCyc_GJBB_641_MONOMER, LA_2139, LA_1896, LA_1897, LA_1898